One subsystem of Path2Models BMID000000142406, a genome-scale metabolic model of Escherichia coli (strain ATCC 33849 / DSM 4235 / NCIB 12045 / K12 / DH1): 90 reactions and 93 genes.
The model assigns no subsystems; reactions are grouped by the KEGG pathway of their KEGG reaction, so a group may be only a fragment of its pathway. Arrows are two-way because the pipeline did not curate directions.

1. ATP:UMP phosphotransferase, EC 2.7.4.14, 2.7.4.22, 2.7.4.25, 2.7.4.4
   UDP + ADP ⇌ ATP + UMP(2-)  (intracellular)
   Genes: EcDH1_3432 or EcDH1_2733 or MetaCyc_GJMW_3510_MONOMER or MetaCyc_GJMW_2784_MONOMER

2. UMP:diphosphate phospho-alpha-D-ribosyltransferase, EC 2.4.2.9
   uracil + 5-phosphoribosyl diphosphate ⇌ diphosphate(3-) + UMP(2-)  (intracellular)
   Genes: EcDH1_1171 or MetaCyc_GJMW_1200_MONOMER

3. Orotidine-5'-phosphate:diphosphate phospho-alpha-D-ribosyl-transferase, EC 2.4.2.10
   orotate + 5-phosphoribosyl diphosphate ⇌ diphosphate(3-) + orotidine 5'-phosphate(3-)  (intracellular)
   Genes: EcDH1_0063 or MetaCyc_GJMW_64_MONOMER

4. orotidine-5'-phosphate carboxy-lyase (UMP-forming), EC 4.1.1.23
   H(+) + orotidine 5'-phosphate(3-) ⇌ CO(2) + UMP(2-)  (intracellular)
   Genes: EcDH1_2366 or MetaCyc_GJMW_2413_MONOMER

5. N-Carbamoyl-beta-alanine amidohydrolase, EC 3.5.1.6
   2 H(+) + H2O + N-carbamoyl-beta-alaninate ⇌ CO(2) + beta-alanine zwitterion + NH4(+)  (intracellular)

6. CTP aminohydrolase, EC 3.5.4.13
   H(+) + H2O + CTP(3-) ⇌ UTP (3-) + NH4(+)  (intracellular)
   Genes: EcDH1_1592

7. UTP:ammonia ligase (ADP-forming), EC 6.3.4.2
   2 H(+) + CTP(3-) + ADP + phosphate ⇌ UTP (3-) + NH4(+) + ATP  (intracellular)
   Genes: EcDH1_0908

8. Cytidine aminohydrolase, EC 3.5.4.5
   H(+) + H2O + cytidine ⇌ NH4(+) + uridine  (intracellular)
   Genes: EcDH1_1515 or MetaCyc_GJMW_1552_MONOMER

9. Cytosine aminohydrolase, EC 3.5.4.1
   H(+) + H2O + cytosine ⇌ NH4(+) + uracil  (intracellular)
   Genes: EcDH1_3269

10. dCTP aminohydrolase, EC 3.5.4.13, 3.5.4.14
   H(+) + H2O + dCTP(3-) ⇌ NH4(+) + dUTP(3-)  (intracellular)
   Genes: EcDH1_1592 or MetaCyc_GJMW_1629_MONOMER or MetaCyc_GJMW_2236_MONOMER

11. dUTP:uridine 5'-phosphotransferase, EC 2.7.1.48
   2 H(+) + dUDP + UMP(2-) ⇌ uridine + dUTP(3-)  (intracellular)
   Genes: EcDH1_1591

12. dUTP:cytidine 5'-phosphotransferase, EC 2.7.1.48
   2 H(+) + CMP + dUDP ⇌ cytidine + dUTP(3-)  (intracellular)
   Genes: EcDH1_1591

13. ATP:cytidine 5'-phosphotransferase, EC 2.7.1.-, 2.7.1.48, 2.7.1.76
   H(+) + CMP + ADP ⇌ ATP + cytidine  (intracellular)
   Genes: EcDH1_1591

14. UTP:cytidine 5'-phosphotransferase, EC 2.7.1.48
   2 H(+) + UDP + CMP ⇌ UTP (3-) + cytidine  (intracellular)
   Genes: EcDH1_1591

15. GTP:cytidine 5'-phosphotransferase, EC 2.7.1.-, 2.7.1.48
   H(+) + cytidine + GTP ⇌ H(+) + GDP(2-) + CMP  (intracellular)
   Genes: EcDH1_1591

16. GTP:uridine 5'-phosphotransferase, EC 2.7.1.48
   H(+) + uridine + GTP ⇌ H(+) + GDP(2-) + UMP(2-)  (intracellular)
   Genes: EcDH1_1591 or MetaCyc_GJMW_1628_MONOMER or MetaCyc_GJMW_3158_MONOMER

17. ATP:uridine 5'-phosphotransferase, EC 2.7.1.48
   H(+) + ADP + UMP(2-) ⇌ uridine + ATP  (intracellular)
   Genes: EcDH1_1591 or MetaCyc_GJMW_1628_MONOMER or MetaCyc_GJMW_3158_MONOMER

18. UTP:uridine 5'-phosphotransferase, EC 2.7.1.48
   2 H(+) + UDP + UMP(2-) ⇌ UTP (3-) + uridine  (intracellular)
   Genes: EcDH1_1591

19. ITP:uridine 5'-phosphotransferase, EC 2.7.1.48
   2 H(+) + UMP(2-) + IDP ⇌ uridine + ITP(3-)  (intracellular)
   Genes: EcDH1_1591

20. ITP:cytidine 5'-phosphotransferase, EC 2.7.1.48
   2 H(+) + CMP + IDP ⇌ cytidine + ITP(3-)  (intracellular)
   Genes: EcDH1_1591

21. dATP:cytidine 5'-phosphotransferase, EC 2.7.1.48
   H(+) + CMP + dADP ⇌ dATP + cytidine  (intracellular)
   Genes: EcDH1_1591

22. dGTP:cytidine 5'-phosphotransferase, EC 2.7.1.48
   2 H(+) + CMP + dGDP ⇌ cytidine + dGTP(3-)  (intracellular)
   Genes: EcDH1_1591

23. dTTP:cytidine 5'-phosphotransferase, EC 2.7.1.48
   2 H(+) + dTDP + CMP ⇌ cytidine + dTTP(3-)  (intracellular)
   Genes: EcDH1_1591

24. dCTP:cytidine 5'-phosphotransferase, EC 2.7.1.48
   2 H(+) + CMP + dCDP ⇌ cytidine + dCTP(3-)  (intracellular)
   Genes: EcDH1_1591

25. Cytidine-5'-monophosphate phosphohydrolase, EC 3.1.3.1, 3.1.3.2, 3.1.3.5
   H2O + CMP ⇌ cytidine + phosphate  (intracellular)
   Genes: EcDH1_0944 or EcDH1_1365 or EcDH1_3130 or EcDH1_3625

26. Cytidine ribohydrolase, EC 3.2.2.1, 3.2.2.3, 3.2.2.8
   H2O + cytidine ⇌ beta-D-ribose + cytosine  (intracellular)
   Genes: EcDH1_1496

27. Cytidine:orthophosphate alpha-D-ribosyltransferase, EC 2.4.2.2
   cytidine + phosphate ⇌ alpha-D-ribose 1-phosphate(2-) + cytosine  (intracellular)
   Genes: EcDH1_1496

28. Uridine:phosphate alpha-D-ribosyltransferase, EC 2.4.2.2, 2.4.2.3
   uridine + phosphate ⇌ uracil + alpha-D-ribose 1-phosphate(2-)  (intracellular)
   Genes: EcDH1_4148 or MetaCyc_GJMW_4251_MONOMER

29. deoxyuridine:orthophosphate 2-deoxy-D-ribosyltransferase, EC 2.4.2.1, 2.4.2.2, 2.4.2.23, 2.4.2.4
   2'-deoxyuridine + phosphate ⇌ uracil + 2-deoxy-alpha-D-ribose 1-phosphate(2-)  (intracellular)
   Genes: EcDH1_3614 or EcDH1_3616 or MetaCyc_GJMW_3694_MONOMER

30. thymidine:phosphate deoxy-alpha-D-ribosyltransferase, EC 2.4.2.2, 2.4.2.4
   thymidine + phosphate ⇌ thymine + 2-deoxy-alpha-D-ribose 1-phosphate(2-)  (intracellular)
   Genes: EcDH1_3616 or MetaCyc_GJMW_3694_MONOMER

31. 5-Methylcytosine aminohydrolase, EC 3.5.4.1
   H(+) + H2O + 5-methylcytosine ⇌ NH4(+) + thymine  (intracellular)
   Genes: EcDH1_3269

32. Deoxycytidine aminohydrolase, EC 3.5.4.14, 3.5.4.5
   H(+) + H2O + 2'-deoxycytidine ⇌ NH4(+) + 2'-deoxyuridine  (intracellular)
   Genes: EcDH1_1515 or MetaCyc_GJMW_1552_MONOMER

33. ATP:deoxyuridine 5'-phosphotransferase, EC 2.7.1.21, 2.7.1.76
   H(+) + dUMP + ADP ⇌ ATP + 2'-deoxyuridine  (intracellular)
   Genes: EcDH1_2411 or MetaCyc_GJMW_2458_MONOMER

34. R09983, EC 3.5.1.-
   H(+) + H2O + (Z)-3-aminoacrylate ⇌ NH4(+) + 3-oxopropanoate  (intracellular)
   Genes: EcDH1_2633

35. 3-hydroxypropionate:NADP+ oxidoreductase, EC 1.1.1.-, 1.1.1.298
   H(+) + 3-oxopropanoate + NADPH ⇌ NADP(+) + 3-hydroxypropanoate  (intracellular)
   Genes: EcDH1_2106 or EcDH1_2634

36. NADPH:oxidized-thioredoxin oxidoreductase, EC 1.6.4.5, 1.8.1.9
   H(+) + thioredoxin disulfide + NADPH ⇌ thioredoxin + NADP(+)  (intracellular)
   Genes: EcDH1_2755 or MetaCyc_GJMW_2806_MONOMER

37. 5,6-Dihydrouracil:NADP+ oxidoreductase, EC 1.3.1.1, 1.3.1.2
   H(+) + uracil + NADPH ⇌ NADP(+) + 5,6-dihydrouracil  (intracellular)
   Genes: MetaCyc_GJMW_1548_MONOMER

38. 5,6-Dihydrouracil amidohydrolase, EC 3.5.2.2
   H2O + 5,6-dihydrouracil ⇌ H(+) + N-carbamoyl-beta-alaninate  (intracellular)
   Genes: EcDH1_0819 or MetaCyc_GJMW_835_MONOMER

39. 5,6-Dihydrothymine:NADP+ oxidoreductase, EC 1.3.1.2
   H(+) + thymine + NADPH ⇌ NADP(+) + 5,6-dihydrothymine  (intracellular)
   Genes: MetaCyc_GJMW_1548_MONOMER

40. 5,6-Dihydrothymine amidohydrolase, EC 3.5.2.2
   H2O + 5,6-dihydrothymine ⇌ H(+) + 3-ureido-isobutyrate  (intracellular)
   Genes: EcDH1_0819 or MetaCyc_GJMW_835_MONOMER

41. 2'-Deoxyuridine 5'-diphosphate:oxidized-thioredoxin 2'-oxidoreductase, EC 1.17.4.1
   thioredoxin + UDP ⇌ thioredoxin disulfide + H2O + dUDP  (intracellular)
   Genes: EcDH1_1007 or EcDH1_1008 or EcDH1_1424 or EcDH1_1425 or MetaCyc_GJMW_1032_MONOMER or MetaCyc_GJMW_1033_MONOMER or MetaCyc_GJMW_1460_MONOMER or MetaCyc_GJMW_1461_MONOMER

42. ATP:dUDP phosphotransferase, EC 2.7.4.6
   H(+) + ATP + dUDP ⇌ dUTP(3-) + ADP  (intracellular)
   Genes: EcDH1_1150 or MetaCyc_GJMW_1179_MONOMER

43. 2'-Deoxyuridine 5'-triphosphate:oxydized-thioredoxin 2'-oxidoreductase, EC 1.17.4.2
   thioredoxin disulfide + H2O + dUTP(3-) ⇌ UTP (3-) + thioredoxin  (intracellular)
   Genes: EcDH1_3756

44. 2'-Deoxyuridine 5'-triphosphate:oxydized-thioredoxin 2'-oxidoreductase, EC 1.17.4.2
   thioredoxin + CTP(3-) ⇌ thioredoxin disulfide + H2O + dCTP(3-)  (intracellular)
   Genes: EcDH1_3756

45. dCTP:uridine 5'-phosphotransferase, EC 2.7.1.48
   2 H(+) + dCDP + UMP(2-) ⇌ uridine + dCTP(3-)  (intracellular)
   Genes: EcDH1_1591

46. ATP:dCDP phosphotransferase, EC 2.7.4.6
   H(+) + ATP + dCDP ⇌ dCTP(3-) + ADP  (intracellular)
   Genes: EcDH1_1150 or MetaCyc_GJMW_1179_MONOMER

47. Deoxycytidine triphosphate:DNA deoxynucleotidyltransferase (DNA-directed), EC 2.7.7.7
   diphosphate(3-) + DNA ⇌ dCTP(3-) + DNA  (intracellular)
   Genes: EcDH1_0002 or EcDH1_1800 or EcDH1_2548 or EcDH1_2986 or EcDH1_3140 or EcDH1_3393 or EcDH1_3419 or EcDH1_3627 or EcDH1_3738 or EcDH1_4123

48. deoxythymidine triphosphate:DNA deoxynucleotidyltransferase (DNA-directed), EC 2.7.7.7
   diphosphate(3-) + DNA ⇌ dTTP(3-) + DNA  (intracellular)
   Genes: EcDH1_0002 or EcDH1_1800 or EcDH1_2548 or EcDH1_2986 or EcDH1_3140 or EcDH1_3393 or EcDH1_3419 or EcDH1_3627 or EcDH1_3738 or EcDH1_4123

49. dTTP:uridine 5'-phosphotransferase, EC 2.7.1.48
   2 H(+) + dTDP + UMP(2-) ⇌ uridine + dTTP(3-)  (intracellular)
   Genes: EcDH1_1591

50. ATP:dTDP phosphotransferase, EC 2.7.4.6
   H(+) + dTDP + ATP ⇌ dTTP(3-) + ADP  (intracellular)
   Genes: EcDH1_1150 or MetaCyc_GJMW_1179_MONOMER

51. dATP:uridine 5'-phosphotransferase, EC 2.7.1.48
   H(+) + dADP + UMP(2-) ⇌ dATP + uridine  (intracellular)
   Genes: EcDH1_1591

52. dGTP:uridine 5'-phosphotransferase, EC 2.7.1.48
   2 H(+) + dGDP + UMP(2-) ⇌ uridine + dGTP(3-)  (intracellular)
   Genes: EcDH1_1591

53. Uridine 5'-monophosphate phosphohydrolase, EC 3.1.3.1, 3.1.3.2, 3.1.3.25, 3.1.3.31, 3.1.3.5, 3.1.4.16
   H2O + UMP(2-) ⇌ uridine + phosphate  (intracellular)
   Genes: EcDH1_0944 or EcDH1_1365 or EcDH1_3130 or EcDH1_3625

54. 2'-Deoxycytidine diphosphate:oxidized-thioredoxin 2'-oxidoreductase, EC 1.17.4.1
   thioredoxin + CDP ⇌ thioredoxin disulfide + H2O + dCDP  (intracellular)
   Genes: EcDH1_1007 or EcDH1_1008 or EcDH1_1424 or EcDH1_1425

55. ATP:dCMP phosphotransferase, EC 2.7.4.14, 2.7.4.25, 2.7.4.-
   dCDP + ADP ⇌ dCMP(2-) + ATP  (intracellular)
   Genes: EcDH1_2733 or MetaCyc_GJMW_2784_MONOMER

56. 2'-Deoxycytidine 5'-monophosphate phosphohydrolase, EC 3.1.3.-, 3.1.3.5
   H2O + dCMP(2-) ⇌ 2'-deoxycytidine + phosphate  (intracellular)
   Genes: EcDH1_0944 or EcDH1_1365 or EcDH1_3130 or EcDH1_3625

57. dCDP nucleotidohydrolase, EC 3.6.1.12, 3.6.1.15, 3.6.1.19, 3.6.1.6, 3.6.1.9
   H2O + dCDP ⇌ H(+) + dCMP(2-) + phosphate  (intracellular)
   Genes: EcDH1_2733

58. UTP:RNA uridylyltransferase, EC 2.7.7.48, 2.7.7.52, 2.7.7.6
   diphosphate(3-) + A 3'-phosphopolynucleotide ⇌ UTP (3-) + A 3'-phosphopolynucleotide  (intracellular)
   Genes: EcDH1_0056 or EcDH1_0418 or EcDH1_4007 or EcDH1_4008

59. polyribonucleotide:phosphate uridylyltransferase, EC 2.7.7.8
   UDP + A 3'-phosphopolynucleotide ⇌ A 3'-phosphopolynucleotide + phosphate  (intracellular)
   Genes: EcDH1_0541

60. CTP:RNA cytidylyltransferase (DNA-directed), EC 2.7.7.48, 2.7.7.6
   A 3'-phosphopolynucleotide + CTP(3-) ⇌ diphosphate(3-) + A 3'-phosphopolynucleotide  (intracellular)
   Genes: EcDH1_0056 or EcDH1_0418 or EcDH1_4007 or EcDH1_4008

61. polyribonucleotide:phosphate cytidylyltransferase, EC 2.7.7.8
   CDP + A 3'-phosphopolynucleotide ⇌ A 3'-phosphopolynucleotide + phosphate  (intracellular)
   Genes: EcDH1_0541

62. dUTP nucleotidohydrolase, EC 3.6.1.19, 3.6.1.23
   H2O + dUTP(3-) ⇌ H(+) + diphosphate(3-) + dUMP  (intracellular)
   Genes: EcDH1_0065 or EcDH1_0741 or MetaCyc_GJMW_66_MONOMER

63. ATP:dUMP phosphotransferase, EC 2.7.4.14, 2.7.4.22, 2.7.4.25, 2.7.4.4, 2.7.4.9, 2.7.4.-
   dUDP + ADP ⇌ dUMP + ATP  (intracellular)
   Genes: EcDH1_2549

64. 5,10-Methylenetetrahydrofolate:dUMP C-methyltransferase, EC 2.1.1.45
   (6R)-5,10-methylenetetrahydrofolate + dUMP ⇌ dTMP + dihydrofolate(2-)  (intracellular)
   Genes: EcDH1_0864 or MetaCyc_GJMW_881_MONOMER

65. ATP:dTMP phosphotransferase, EC 2.7.4.12, 2.7.4.9
   dTDP + ADP ⇌ dTMP + ATP  (intracellular)
   Genes: EcDH1_2549 or MetaCyc_GJMW_2598_MONOMER

66. Thymidylate 5'-phosphohydrolase, EC 3.1.3.35, 3.1.3.5
   H2O + dTMP ⇌ thymidine + phosphate  (intracellular)
   Genes: EcDH1_0944 or EcDH1_1365 or EcDH1_3130 or EcDH1_3625

67. ATP:thymidine 5'-phosphotransferase, EC 2.7.1.21
   H(+) + dTMP + ADP ⇌ ATP + thymidine  (intracellular)
   Genes: EcDH1_2411 or MetaCyc_GJMW_2458_MONOMER

68. Uridine triphosphate pyrophosphohydrolase, EC 3.1.3.31, 3.1.4.1, 3.6.1.19, 3.6.1.23, 3.6.1.8, 3.6.1.9
   H(+) + diphosphate(3-) + UMP(2-) ⇌ UTP (3-) + H2O  (intracellular)
   Genes: EcDH1_0907 or EcDH1_0741

69. ATP:UDP phosphotransferase, EC 2.7.4.6
   H(+) + UDP + ATP ⇌ UTP (3-) + ADP  (intracellular)
   Genes: EcDH1_1150 or MetaCyc_GJMW_1179_MONOMER

70. UTP:L-glutamine amido-ligase (ADP-forming), EC 6.3.4.2
   2 H(+) + CTP(3-) + ADP + L-glutamate + phosphate ⇌ UTP (3-) + H2O + ATP + L-glutamine zwitterion  (intracellular)
   Genes: EcDH1_0908 or MetaCyc_GJMW_928_MONOMER

71. hydrogen-carbonate:L-glutamine amido-ligase (ADP-forming, carbamate-phosphorylating), EC 6.3.5.5
   H2O + 2 ATP + L-glutamine zwitterion + bicarbonate ⇌ 2 H(+) + carbamoyl phosphate(2-) + 2 ADP + L-glutamate + phosphate  (intracellular)
   Genes: EcDH1_3566 or EcDH1_3567 or MetaCyc_GJMW_3644_MONOMER or MetaCyc_GJMW_3645_MONOMER

72. carbamoyl-phosphate:L-aspartate carbamoyltransferase, EC 2.1.3.2
   H(+) + N-carbamoyl-L-aspartate(2-) + phosphate ⇌ carbamoyl phosphate(2-) + L-aspartate(1-)  (intracellular)
   Genes: EcDH1_3749 or EcDH1_3750 or MetaCyc_GJMW_3832_MONOMER or MetaCyc_GJMW_3831_MONOMER

73. UTP phosphohydrolase, EC 3.1.3.31, 3.1.3.8, 3.6.1.15, 3.6.1.28, 3.6.1.3, 3.6.1.39, 3.6.1.5, 3.6.1.6, 3.6.1.9, 3.6.3.44, 3.6.4.1, 3.6.4.12, 3.6.4.13, 3.6.4.2, 3.6.4.8, 3.6.4.9
   H(+) + H(+) + UDP + phosphate ⇌ UTP (3-) + H2O  (intracellular)

74. CTP diphosphohydrolase (diphosphate-forming), EC 3.6.1.-, 3.6.1.19, 3.6.1.8
   H2O + CTP(3-) ⇌ H(+) + diphosphate(3-) + CMP  (intracellular)
   Genes: EcDH1_0907

75. uracil,FMNH2:oxygen oxidoreductase (uracil hydroxylating, ring-opening), EC 1.14.99.46
   H(+) + (Z)-3-ureidoacrylate peracid + flavin mononucleotide ⇌ uracil + FMNH2 + dioxygen  (intracellular)
   Genes: EcDH1_2630 or EcDH1_2635

76. uracil hydro-lyase (adding D-ribose 5-phosphate;pseudouridine-5'-phosphate-forming), EC 3.2.-.-, 4.2.1.70
   H2O + pseudouridine 5'-phosphate(2-) ⇌ uracil + D-ribose 5-phosphate  (intracellular)
   Genes: EcDH1_1493

77. UDP-glucose glucophosphohydrolase, EC 3.6.1.45, 3.6.1.8, 3.6.1.9
   H2O + UDP-D-glucose(2-) ⇌ 2 H(+) + UMP(2-) + alpha-D-glucose 1-phosphate(2-)  (intracellular)
   Genes: EcDH1_0907

78. UDP phosphohydrolase, EC 3.1.3.31, 3.6.1.15, 3.6.1.22, 3.6.1.42, 3.6.1.5, 3.6.1.6, 3.6.1.9, 3.6.4.9
   UDP + H2O ⇌ H(+) + UMP(2-) + phosphate  (intracellular)

79. (S)-dihydroorotate:fumarate oxidoreductase, EC 1.3.98.1
   orotate + succinate(2-) ⇌ (S)-dihydroorotate + fumarate(2-)  (intracellular)
   Genes: EcDH1_2698 or MetaCyc_GJMW_2749_MONOMER

80. (S)-dihydroorotate amidohydrolase, EC 3.5.2.3
   H2O + (S)-dihydroorotate ⇌ H(+) + N-carbamoyl-L-aspartate(2-)  (intracellular)
   Genes: EcDH1_2584 or MetaCyc_GJMW_2633_MONOMER

81. (S)-dihydroorotate:quinone oxidoreductase, EC 1.3.5.2
   orotate + a quinol ⇌ a quinone + (S)-dihydroorotate  (intracellular)
   Genes: EcDH1_2698

82. (S)-dihydroorotate:NAD+ oxidoreductase, EC 1.3.1.14, 1.3.3.2, 1.3.99.11
   H(+) + NADH(2-) + orotate ⇌ (S)-dihydroorotate + NAD(+)  (intracellular)
   Genes: EcDH1_2698

83. ATP:pseudouridine 5'-phosphotransferase, EC 2.7.1.83
   H(+) + pseudouridine 5'-phosphate(2-) + ADP ⇌ ATP + pseudouridine  (intracellular)
   Genes: EcDH1_1492

84. (Z)-3-ureidoacrylate-peracid amidohydrolase, EC 3.5.1.-, 3.5.1.110
   H2O + (Z)-3-ureidoacrylate peracid ⇌ H(+) + (Z)-3-aminoperacrylic acid + carbamate  (intracellular)
   Genes: EcDH1_2631

85. R09982
   (Z)-3-aminoperacrylic acid ⇌ (Z)-3-aminoacrylate  (intracellular)
   Genes: EcDH1_2632

86. Ureidoacrylate amidohydrolase, EC 3.5.1.110
   H2O + (Z)-3-ureidoacrylate ⇌ H(+) + (Z)-3-aminoacrylate + carbamate  (intracellular)
   Genes: EcDH1_2631

87. ATP:CDP phosphotransferase, EC 2.7.4.3, 2.7.4.6
   H(+) + CDP + ATP ⇌ CTP(3-) + ADP  (intracellular)
   Genes: EcDH1_1150 or MetaCyc_GJMW_1179_MONOMER

88. CTP phosphohydrolase, EC 3.1.3.2, 3.1.3.8, 3.1.4.16, 3.1.4.37, 3.6.1.15, 3.6.1.28, 3.6.1.3, 3.6.1.5, 3.6.1.6, 3.6.1.9, 3.6.3.44, 3.6.4.1, 3.6.4.12, 3.6.4.13, 3.6.4.2, 3.6.4.8, 3.6.4.9
   H2O + CTP(3-) ⇌ H(+) + CDP + phosphate  (intracellular)

89. ATP:CMP phosphotransferase, EC 2.7.4.14, 2.7.4.25, 2.7.4.3
   CDP + ADP ⇌ ATP + CMP  (intracellular)
   Genes: EcDH1_2733 or MetaCyc_GJMW_2784_MONOMER

90. CDP phosphohydrolase, EC 3.1.3.2, 3.1.3.31, 3.1.4.16, 3.1.4.37, 3.6.1.15, 3.6.1.5, 3.6.1.6, 3.6.1.9, 3.6.4.9
   H2O + CDP ⇌ H(+) + CMP + phosphate  (intracellular)

Subsystem: Pyrimidine metabolism